Nostoc-punctiforme (paromita98/RECONSTRUCTION-OF-GENOME-SCALE-METABOLIC-MODEL): NAD/NADP-NADH/NADPH cytosolic interconversion (yeast)
Organism: Nostoc punctiforme
19 reactions and 8 genes.

1. ATP:NAD+ 2'-phosphotransferase, EC 2.7.1.23
   ATP + NAD -> H+ + ADP + NADP  (cytosol)
   Genes: NC_010628_1_5227464_5226550 or NC_010628_1_6938113_6937199

2. ATP:NADH 2'-phosphotransferase, EC 2.7.1.86, 2.7.1.96
   ATP + NADH -> H+ + ADP + NADPH  (cytosol)

3. Isocitrate:NADP+ oxidoreductase (decarboxylating), EC 1.1.1.42
   NADP + Isocitrate -> CO2 + 2-Oxoglutarate + NADPH  (cytosol)
   Genes: NC_010628_1_6765260_6763857

4. Acetaldehyde:NADP+ oxidoreductase, EC 1.2.1.5
   H2O + NADP + Acetaldehyde -> 2 H+ + NADPH + Acetate  (cytosol)
   Genes: NC_010628_1_1438406_1439881

5. D-glucose-6-phosphate:NADP+ 1-oxidoreductase, EC 1.1.1.49
   NADP + D-glucose-6-phosphate <-> H+ + NADPH + 6-phospho-D-glucono-1-5-lactone  (cytosol)
   Genes: NC_010628_1_3679492_3680823 or NC_010628_1_4109505_4110836 or NC_010628_1_5058247_5059713

6. beta-D-Glucose-6-phosphate:NADP+ 1-oxoreductase, EC 1.1.1.49
   NADP + beta-D-Glucose 6-phosphate <-> H+ + NADPH + 6-phospho-D-glucono-1-5-lactone  (cytosol)
   Genes: NC_010628_1_3679492_3680823 or NC_010628_1_4109505_4110836 or NC_010628_1_5058247_5059713

7. D-glucose-6-phosphate:NADP+ 1-oxidoreductase, EC 1.1.1.49
   NADP + 6-O-phosphonato-alpha-D-glucopyranose <-> H+ + NADPH + 6-phospho-D-glucono-1-5-lactone  (cytosol)
   Genes: NC_010628_1_3679492_3680823 or NC_010628_1_4109505_4110836 or NC_010628_1_5058247_5059713

8. Isocitrate:NADP+ oxidoreductase (decarboxylating), EC 1.1.1.42
   NADP + Isocitrate <-> H+ + NADPH + Oxalosuccinate  (cytosol)
   Genes: NC_010628_1_6765260_6763857

9. oxalosuccinate carboxy-lyase (2-oxoglutarate-forming), EC 1.1.1.42
   H+ + Oxalosuccinate -> CO2 + 2-Oxoglutarate  (cytosol)
   Genes: NC_010628_1_6765260_6763857

10. Isocitrate:NADP+ oxidoreductase, EC 1.1.1.42
   NADP + D-threo-Isocitric acid <-> H+ + NADPH + Oxalosuccinate  (cytosol)
   Genes: NC_010628_1_6765260_6763857

11. Isocitrate:NADP+ oxidoreductase, EC 1.1.1.42
   NADP + D-erythro-Isocitric acid <-> H+ + NADPH + Oxalosuccinate  (cytosol)
   Genes: NC_010628_1_6765260_6763857

12. 6-Oxohexanoate:NADP oxidoreductase, EC 1.2.1.63
   H2O + NADP + 6-Oxohexanoate <-> 2 H+ + NADPH + Adipate  (cytosol)
   Genes: NC_010628_1_1438451_1439875

13. NAD kinase (GTP), EC 2.7.1.23
   NAD + GTP -> H+ + NADP + GDP  (cytosol)
   Genes: NC_010628_1_5227464_5226550 or NC_010628_1_6938113_6937199

14. NAD kinase (dATP), EC 2.7.1.23
   NAD + dATP -> H+ + NADP + dADP  (cytosol)
   Genes: NC_010628_1_5227464_5226550 or NC_010628_1_6938113_6937199

15. NAD kinase (dGTP), EC 2.7.1.23
   NAD + dGTP -> H+ + NADP + dGDP  (cytosol)
   Genes: NC_010628_1_5227464_5226550 or NC_010628_1_6938113_6937199

16. NAD kinase (dCTP), EC 2.7.1.23
   NAD + dCTP -> H+ + NADP + dCDP  (cytosol)
   Genes: NC_010628_1_5227464_5226550 or NC_010628_1_6938113_6937199

17. NAD kinase (dTTP), EC 2.7.1.23
   NAD + TTP -> H+ + NADP + dTDP  (cytosol)
   Genes: NC_010628_1_5227464_5226550 or NC_010628_1_6938113_6937199

18. Isocitrate:NADP+ oxidoreductase (decarboxylating), EC 1.1.1.42
   NADP + D-threo-Isocitric acid -> CO2 + 2-Oxoglutarate + NADPH  (cytosol)
   Genes: NC_010628_1_6765260_6763857

19. Isocitrate:NADP+ oxidoreductase (decarboxylating), EC 1.1.1.42
   NADP + D-erythro-Isocitric acid -> CO2 + 2-Oxoglutarate + NADPH  (cytosol)
   Genes: NC_010628_1_6765260_6763857